SRR9220134.asm1 (Gibbons-Lab/2021_microbiome_course_data): Transport (part 1 of 2)
Organism: an organism or community that the file does not name
221 reactions and 260 genes.
The model file names no subsystems; reactions are grouped by the subsystem or pathway that their identifiers have in BiGG, VMH, KEGG or MetaCyc, so a group may be only a fragment of its pathway.

reaction | equation | compartment | EC | gene rule | PMID
2  hydroxymethyl phenol transport inout via proton symport | 2 Hydroxymethyl phenol [extracellular space] + H+ [extracellular space] ⇌ 2 Hydroxymethyl phenol [cytosol] + H+ [cytosol] | several | - | - | -
4-hydroxy-L-threonine transport | 4-Hydroxy-L-threonine [extracellular space] ⇌ 4-Hydroxy-L-threonine [periplasm] | several | - | k141_110_25 or k141_15_21 or k141_227_20 or k141_235_1 | -
N-Acetyl-D-glucosamine transport via PEP:Pyr PTS | N-Acetyl-D-glucosamine [extracellular space] + Phosphoenolpyruvate [cytosol] → N-Acetyl-D-glucosamine 6-phosphate [cytosol] + Pyruvate [cytosol] | several | - | k141_170_13 or k141_74_55 or (k141_170_13 and k141_241_33) or (k141_170_13 and k141_215_44 and k141_241_33) | -
Galactose transport via PTS | D-Galactose [extracellular space] + Phosphoenolpyruvate [cytosol] ⇌ D-Galactose 6-phosphate [cytosol] + Pyruvate [cytosol] | several | - | k141_109_44 and k141_118_27 and k141_170_13 | -
Lactose transport via PEP:Pyr PTS | Lactose [extracellular space] + Phosphoenolpyruvate [cytosol] ⇌ Lactose-6-phosphate [cytosol] + Pyruvate [cytosol] | several | - | k141_109_44 and k141_118_27 | -
Adenosine transport in via proton symport | Adenosine [extracellular space] + H+ [extracellular space] → Adenosine [cytosol] + H+ [cytosol] | several | - | k141_148_26 | -
Dipeptide transport via ABC system ala-gln | Ala-Gln [extracellular space] + ATP [cytosol] + H2O [cytosol] → ADP [cytosol] + Ala-Gln [cytosol] + H+ [cytosol] + Phosphate [cytosol] | several | - | k141_224_62 | -
Dipeptide transport via ABC system ala-gly | L-alanylglycine [extracellular space] + ATP [cytosol] + H2O [cytosol] → ADP [cytosol] + L-alanylglycine [cytosol] + H+ [cytosol] + Phosphate [cytosol] | several | - | k141_224_62 | -
Dipeptide transport via ABC system ala-his | Ala-His [extracellular space] + ATP [cytosol] + H2O [cytosol] → ADP [cytosol] + Ala-His [cytosol] + H+ [cytosol] + Phosphate [cytosol] | several | - | k141_224_62 | -
Dipeptide transport via ABC system ala-leu | Ala-Leu [extracellular space] + ATP [cytosol] + H2O [cytosol] → ADP [cytosol] + Ala-Leu [cytosol] + H+ [cytosol] + Phosphate [cytosol] | several | - | k141_224_62 | -
Dipeptide transport via ABC system ala-thr | Ala-L-Thr-L [extracellular space] + ATP [cytosol] + H2O [cytosol] → ADP [cytosol] + Ala-L-Thr-L [cytosol] + H+ [cytosol] + Phosphate [cytosol] | several | - | k141_224_62 | -
L-alanine transport via ABC system | L-Alanine [extracellular space] + ATP [cytosol] + H2O [cytosol] → ADP [cytosol] + L-Alanine [cytosol] + H+ [cytosol] + Phosphate [cytosol] | several | - | k141_109_218 or k141_109_219 or k141_138_73 or k141_215_177 or (k141_178_113 and k141_178_114 and k141_178_115 and k141_178_116) | -
Arbutin transport via PEPPyr PTS | Arbutin [extracellular space] + Phosphoenolpyruvate [cytosol] → Arbutin 6-phosphate [cytosol] + Pyruvate [cytosol] | several | - | k141_170_13 or (k141_170_13 and k141_74_55) | -
L-arabinose transport via proton symport | L-Arabinose [extracellular space] + H+ [extracellular space] → L-Arabinose [cytosol] + H+ [cytosol] | several | - | k141_141_2 or k141_249_32 | -
L-ascorbate transport via PEP:Pyr PTS | L-Ascorbate [extracellular space] + Phosphoenolpyruvate [cytosol] → L-ascorbate-6-phosphate [cytosol] + Pyruvate [cytosol] | several | - | k141_170_13 and k141_31_11 | -
L asparagine reversible transport via proton symport | L-Asparagine [extracellular space] + H+ [extracellular space] → L-Asparagine [cytosol] + H+ [cytosol] | several | - | k141_232_4 or k141_248_25 or k141_31_63 | -
Arsenite transport via diffusion (extracellular to cytoplasm) | Arsenite [cytosol] ⇌ Arsenite [extracellular space] | several | - | k141_178_178 | -
Arsenate transporter | Arsenate [cytosol] → Arsenate [extracellular space] | several | - | k141_178_178 | -
L-aspartate transport via ABC system | L-Aspartate [extracellular space] + ATP [cytosol] + H2O [cytosol] → ADP [cytosol] + L-Aspartate [cytosol] + H+ [cytosol] + Phosphate [cytosol] | several | 3.6.3.21 | k141_109_218 or k141_109_219 or k141_138_73 or k141_215_177 or (k141_109_218 and k141_109_219) or (k141_241_16 and k141_241_17 and k141_241_18) | -
L aspartate reversible transport via proton symport | L-Aspartate [extracellular space] + H+ [extracellular space] → L-Aspartate [cytosol] + H+ [cytosol] | several | - | k141_232_4 or k141_248_25 or k141_264_12 or k141_31_127 or k141_31_63 | -
Beta Alanine transport in via proton symport | Beta-Alanine [extracellular space] + H+ [extracellular space] → Beta-Alanine [cytosol] + H+ [cytosol] | several | - | k141_74_6 | -
Butanesulfonate transport via ABC system | ATP [cytosol] + Butanesulfonate [extracellular space] + H2O [cytosol] → ADP [cytosol] + Butanesulfonate [cytosol] + H+ [cytosol] + Phosphate [cytosol] | several | - | k141_15_26 and k141_229_21 | -
Calcium efflux  via ABC system | ATP [cytosol] + Calcium [cytosol] + H2O [cytosol] → ADP [cytosol] + Calcium [extracellular space] + H+ [cytosol] + Phosphate [cytosol] | several | 3.6.3.8 | k141_216_9 | -
Calcium transport inout via proton antiporter | Calcium [cytosol] + H+ [extracellular space] → Calcium [extracellular space] + H+ [cytosol] | several | - | k141_50_20 | -
Cytochrome c peroxidase | 2 Ferrocytochrome c C42H53FeN8O6S2 [cytosol] + Hydrogen peroxide [periplasm] → 2 Ferricytochrome c C42H52FeN8O6S2 [cytosol] + 2 H2O [periplasm] | several | - | k141_200_2 | -
Cadmium transport out via ABC system | ATP [cytosol] + Cadmium [cytosol] + H2O [cytosol] → ADP [cytosol] + Cadmium [extracellular space] + H+ [cytosol] + Phosphate [cytosol] | several | 3.6.3.3, 3.6.3.46 | k141_178_128 or k141_238_33 | -
Cellobiose transport via ATP transporter | ATP [cytosol] + Cellobiose [extracellular space] + H2O [cytosol] → ADP [cytosol] + Cellobiose [cytosol] + H+ [cytosol] + Phosphate [cytosol] | several | - | k141_10_43 and k141_251_44 | -
Choline sulfate transport in via ABC system | ATP [cytosol] + Choline sulfate [extracellular space] + H2O [cytosol] → ADP [cytosol] + Choline sulfate [cytosol] + H+ [cytosol] + Phosphate [cytosol] | several | - | k141_63_13 and k141_63_14 | -
L-carnitine transport via ABC system | ATP [cytosol] + L-Carnitine [extracellular space] + H2O [cytosol] → ADP [cytosol] + L-Carnitine [cytosol] + H+ [cytosol] + Phosphate [cytosol] | several | - | k141_63_14 or (k141_63_13 and k141_63_14) | -
Crotonobetaine transport in via ABC system | ATP [cytosol] + Crotonobetaine [extracellular space] + H2O [cytosol] → ADP [cytosol] + Crotonobetaine [cytosol] + H+ [cytosol] + Phosphate [cytosol] | several | - | k141_63_14 or (k141_63_13 and k141_63_14) | -
L-cysteine transport via ABC system | ATP [cytosol] + L-Cysteine [extracellular space] + H2O [cytosol] → ADP [cytosol] + L-Cysteine [cytosol] + H+ [cytosol] + Phosphate [cytosol] | several | 3.6.3.21 | k141_109_218 or k141_109_219 or k141_138_73 or k141_215_177 or (k141_109_219 and k141_110_121) | -
Cytidine transport in via proton symport | Cytidine [extracellular space] + H+ [extracellular space] → Cytidine [cytosol] + H+ [cytosol] | several | - | k141_143_18 or k141_148_26 or k141_248_30 | -
Major Facilitator(MFS) TCDB:2.A.1.14.6 | Chloride [extracellular space] ⇌ Chloride [cytosol] | several | - | k141_135_20 | -
D-alanine transport via proton symport | D-Alanine [extracellular space] + H+ [extracellular space] → D-Alanine [cytosol] + H+ [cytosol] | several | - | k141_140_3 or k141_18_12 or k141_68_31 | -
Dodecanoate transport via proton symport | Dodecanoate (n-C12:0) [periplasm] + H+ [periplasm] → Dodecanoate (n-C12:0) [cytosol] + H+ [cytosol] | several | - | k141_165_14 | -
Dihydroxyacetone transport via facilitated diffusion | Dihydroxyacetone [extracellular space] ⇌ Dihydroxyacetone [cytosol] | several | - | k141_5_29 | -
Dipeptide transport via ABC system  ala asp | Ala L asp L [extracellular space] + ATP [cytosol] + H2O [cytosol] → ADP [cytosol] + Ala L asp L [cytosol] + H+ [cytosol] + Phosphate [cytosol] | several | - | k141_224_62 or (k141_10_40 and k141_10_41 and k141_10_42 and k141_251_73) | -
Dipeptide transport via ABC system  gly glu | ATP [cytosol] + Gly glu L [extracellular space] + H2O [cytosol] → ADP [cytosol] + Gly glu L [cytosol] + H+ [cytosol] + Phosphate [cytosol] | several | - | k141_224_62 or (k141_10_40 and k141_10_41 and k141_10_42 and k141_251_73) | -
Dipeptide transport via ABC system  met ala | ATP [cytosol] + H2O [cytosol] + Met L ala L C8H16N2O3S [extracellular space] → ADP [cytosol] + H+ [cytosol] + Met L ala L C8H16N2O3S [cytosol] + Phosphate [cytosol] | several | - | k141_224_62 or (k141_10_40 and k141_10_41 and k141_10_42 and k141_251_73) | -
Dipeptide transport via ABC system  gly asp | ATP [cytosol] + Gly asp L [extracellular space] + H2O [cytosol] → ADP [cytosol] + Gly asp L [cytosol] + H+ [cytosol] + Phosphate [cytosol] | several | - | k141_224_62 or (k141_10_40 and k141_10_41 and k141_10_42 and k141_251_73) | -
Dipeptide transport via ABC system  gly pro L | ATP [cytosol] + Gly pro L C7H12N2O3 [extracellular space] + H2O [cytosol] → ADP [cytosol] + Gly pro L C7H12N2O3 [cytosol] + H+ [cytosol] + Phosphate [cytosol] | several | - | k141_224_62 or (k141_10_40 and k141_10_41 and k141_10_42 and k141_251_73) | -
Dipeptide transport via ABC system  cgly | ATP [cytosol] + Cys Gly [extracellular space] + H2O [cytosol] → ADP [cytosol] + Cys Gly [cytosol] + H+ [cytosol] + Phosphate [cytosol] | several | - | k141_224_62 or (k141_10_40 and k141_10_41 and k141_10_42 and k141_251_73) | -
Dipeptide transport via ABC system  ala glu | Ala L glu L [extracellular space] + ATP [cytosol] + H2O [cytosol] → ADP [cytosol] + Ala L glu L [cytosol] + H+ [cytosol] + Phosphate [cytosol] | several | - | k141_224_62 or (k141_10_40 and k141_10_41 and k141_10_42 and k141_251_73) | -
Dipeptide transport via ABC system  gly asn | ATP [cytosol] + Gly asn L [extracellular space] + H2O [cytosol] → ADP [cytosol] + Gly asn L [cytosol] + H+ [cytosol] + Phosphate [cytosol] | several | - | k141_224_62 or (k141_10_40 and k141_10_41 and k141_10_42 and k141_251_73) | -
5-Deoxy-D-ribose transport by diffusion | 5'-deoxyribose [cytosol] → 5'-deoxyribose [extracellular space] | several | - | - | -
S-methyl-5-thio-D-ribose 1-phosphate transport via diffusion | 5-Methylthio-5-deoxy-D-ribulose 1-phosphate [cytosol] → 5-Methylthio-5-deoxy-D-ribulose 1-phosphate [extracellular space] | several | - | - | -
D-serine transport via proton symport | H+ [extracellular space] + D-Serine [extracellular space] → H+ [cytosol] + D-Serine [cytosol] | several | - | k141_140_3 or k141_18_12 or k141_68_31 | -
1-deoxy-d-xyluose transport | 1-deoxy-D-xylulose [extracellular space] ⇌ 1-deoxy-D-xylulose [periplasm] | several | - | k141_110_25 or k141_15_21 or k141_227_20 or k141_235_1 | -
Ethanolamine transport inout via proton symport | Ethanolamine [extracellular space] + H+ [extracellular space] → Ethanolamine [cytosol] + H+ [cytosol] | several | - | k141_170_39 | -
Ethanesulfonate transport via ABC system | ATP [cytosol] + Ethanesulfonate [extracellular space] + H2O [cytosol] → ADP [cytosol] + Ethanesulfonate [cytosol] + H+ [cytosol] + Phosphate [cytosol] | several | - | k141_15_26 and k141_229_21 | -
Iron (II) transport via ABC system | ATP [cytosol] + Fe2+ [extracellular space] + H2O [cytosol] → ADP [cytosol] + Fe2+ [cytosol] + H+ [cytosol] + Phosphate [cytosol] | several | - | k141_178_68 or k141_62_48 or (k141_179_38 and k141_62_50) or (k141_179_38 and k141_179_40 and k141_62_50) or (k141_179_40 and k141_98_4 and k141_98_5 and k141_98_6) | -
Iron transport from ferric-dicitrate via ABC system | ATP [cytosol] + Fe(III)dicitrate [extracellular space] + H2O [cytosol] → ADP [cytosol] + 2 Citrate [cytosol] + Iron (Fe3+) [cytosol] + H+ [cytosol] + Phosphate [cytosol] | several | - | k141_179_38 and k141_62_50 | -
Ferric iron uptake, plasma membrane | Iron (Fe3+) [extracellular space] ⇌ Iron (Fe3+) [cytosol] | several | - | (k141_104_10 and k141_215_117) or (k141_215_116 and k141_215_117) | -
Iron (III) transport via ABC system | ATP [cytosol] + Iron (Fe3+) [extracellular space] + H2O [cytosol] → ADP [cytosol] + Iron (Fe3+) [cytosol] + H+ [cytosol] + Phosphate [cytosol] | several | 3.6.3.30 | k141_12_34 or k141_146_10 or k141_146_11 or k141_179_40 or k141_228_11 or (k141_12_33 and k141_12_34) or (k141_12_33 and k141_146_10) or (k141_12_34 and k141_146_11) or (k141_146_10 and k141_146_11) | -
Iron  III  dicitrate transport via ABC system | ATP [cytosol] + 2 Citrate [extracellular space] + Iron (Fe3+) [extracellular space] + H2O [cytosol] → ADP [cytosol] + 2 Citrate [cytosol] + Iron (Fe3+) [cytosol] + H+ [cytosol] + Phosphate [cytosol] | several | - | k141_146_10 or k141_98_3 or (k141_12_33 and k141_12_34) or (k141_146_10 and k141_146_11) or (k141_62_49 and k141_98_4 and k141_98_6) | -
Formate transport in via proton symport | Formate [extracellular space] + H+ [extracellular space] → Formate [cytosol] + H+ [cytosol] | several | - | k141_139_35 or k141_33_5 | -
D-fructose transport via PEP:Pyr PTS | D-Fructose [extracellular space] + Phosphoenolpyruvate [cytosol] → D-Fructose 1-phosphate [cytosol] + Pyruvate [cytosol] | several | - | k141_148_23 or (k141_109_124 and k141_170_13) or (k141_109_125 and k141_170_13) or (k141_109_126 and k141_170_13) or (k141_109_126 and k141_83_36) or (k141_13_37 and k141_83_38) or (k141_148_23 and k141_170_13) or (k141_5_54 and k141_5_55) or (k141_13_37 and k141_13_38 and k141_13_39) or (k141_109_124 and k141_109_125 and k141_109_126 and k141_170_13) or (k141_109_124 and k141_109_126 and k141_53_3 and k141_83_36) or (k141_13_38 and k141_13_39 and k141_53_2 and k141_83_35) | -
D-fructose transport in via proton symport (periplasm) | D-Fructose [periplasm] + H+ [periplasm] → D-Fructose [cytosol] + H+ [cytosol] | several | - | k141_251_40 | -
Fumarate reversible transport via symport | Fumarate [extracellular space] + H+ [extracellular space] → Fumarate [cytosol] + H+ [cytosol] | several | - | k141_109_10 or k141_265_8 | -
D-galactonate transport via proton symport, reversible | D-Galactonate [extracellular space] + H+ [extracellular space] → D-Galactonate [cytosol] + H+ [cytosol] | several | - | k141_5_67 | -
Galactarate transport in via proton symport | D Galactarate [extracellular space] + H+ [extracellular space] → D Galactarate [cytosol] + H+ [cytosol] | several | - | k141_249_87 | -
Galactitol transport via PEP:Pyr PTS | Galactitol [extracellular space] + Phosphoenolpyruvate [cytosol] → Galactitol 1-phosphate [cytosol] + Pyruvate [cytosol] | several | - | k141_170_13 or (k141_170_13 and k141_178_145) or (k141_172_1 and k141_178_145) or (k141_172_1 and k141_178_143 and k141_178_145) | -
D-galacturonate transport via proton symport, reversible | D-Galacturonate [extracellular space] + H+ [extracellular space] → D-Galacturonate [cytosol] + H+ [cytosol] | several | - | k141_155_2 | -
D-galactose transport via ABC system | ATP [cytosol] + D-Galactose [extracellular space] + H2O [cytosol] → ADP [cytosol] + D-Galactose [cytosol] + H+ [cytosol] + Phosphate [cytosol] | several | 3.6.3.17 | k141_248_18 or (k141_228_10 and k141_228_8 and k141_228_9) | -
D galactose transport in via proton symport | D-Galactose [extracellular space] + H+ [extracellular space] → D-Galactose [cytosol] + H+ [cytosol] | several | - | k141_109_83 or k141_14_66 or k141_249_32 or k141_249_75 | -
D-glucosamine transport via PEP:Pyr PTS | D-Glucosamine [extracellular space] + Phosphoenolpyruvate [cytosol] → D-Glucosamine 6-phosphate [cytosol] + Pyruvate [cytosol] | several | - | k141_170_13 or k141_216_11 or k141_74_55 or (k141_170_13 and k141_241_33) | -
Gamma butyrobetaine transport in via ABC system | ATP [cytosol] + Gamma-butyrobetaine [extracellular space] + H2O [cytosol] → ADP [cytosol] + Gamma-butyrobetaine [cytosol] + H+ [cytosol] + Phosphate [cytosol] | several | - | k141_63_13 and k141_63_14 | -
D-gluconate transport via proton symport, reversible | D-Gluconate [extracellular space] + H+ [extracellular space] → D-Gluconate [cytosol] + H+ [cytosol] | several | - | k141_178_73 or k141_74_83 | -
D-glucuronate transport via proton symport, reversible | D-Glucuronate [extracellular space] + H+ [extracellular space] → D-Glucuronate [cytosol] + H+ [cytosol] | several | - | k141_155_2 or k141_74_122 | -
D-glucose transport via ABC system | ATP [cytosol] + D-Glucose [extracellular space] + H2O [cytosol] → ADP [cytosol] + D-Glucose [cytosol] + H+ [cytosol] + Phosphate [cytosol] | several | 3.6.3.17 | k141_178_109 or (k141_228_8 and k141_251_64) or (k141_178_108 and k141_178_110 and k141_228_8) or (k141_228_10 and k141_228_8 and k141_228_9) | -
D-glucose transport via PEP:Pyr PTS | D-Glucose [extracellular space] + Phosphoenolpyruvate [cytosol] → D-Glucose 6-phosphate [cytosol] + Pyruvate [cytosol] | several | - | k141_74_55 or (k141_109_124 and k141_170_13) or (k141_109_125 and k141_170_13) or (k141_109_126 and k141_170_13) or (k141_170_13 and k141_215_44) or (k141_170_13 and k141_241_33) or (k141_170_14 and k141_249_59) or (k141_170_13 and k141_215_44 and k141_224_76) | -
L-glutamine transport via ABC system | ATP [cytosol] + L-Glutamine [extracellular space] + H2O [cytosol] → ADP [cytosol] + L-Glutamine [cytosol] + H+ [cytosol] + Phosphate [cytosol] | several | 3.6.3.21 | k141_109_218 or k141_109_219 or k141_138_73 or k141_215_177 or k141_247_22 or (k141_110_123 and k141_241_16) or (k141_138_71 and k141_247_22) or (k141_138_72 and k141_138_73) or (k141_109_219 and k141_109_221 and k141_138_73) or (k141_109_219 and k141_138_71 and k141_138_72 and k141_256_1) | -
Glucan transport via ATP transporter | ATP [cytosol] + Beta-1,3/1,4-glucan (Barley, n=6, Glc beta1->3,4 Glc) [extracellular space] + H2O [cytosol] → ADP [cytosol] + Beta-1,3/1,4-glucan (Barley, n=6, Glc beta1->3,4 Glc) [cytosol] + H+ [cytosol] + Phosphate [cytosol] | several | - | k141_148_11 | -
Glucan transport via ATP transporter | ATP [cytosol] + Beta-1,3/1,4-glucan (Barley, n=4, Glc beta1->3,4 Glc) [extracellular space] + H2O [cytosol] → ADP [cytosol] + Beta-1,3/1,4-glucan (Barley, n=4, Glc beta1->3,4 Glc) [cytosol] + H+ [cytosol] + Phosphate [cytosol] | several | - | k141_148_11 | -
L-glutamate transport via ABC system | ATP [cytosol] + L-Glutamate [extracellular space] + H2O [cytosol] → ADP [cytosol] + L-Glutamate [cytosol] + H+ [cytosol] + Phosphate [cytosol] | several | 3.6.3.21 | k141_109_218 or k141_109_219 or k141_138_73 or k141_215_177 or (k141_109_218 and k141_109_219) or (k141_138_72 and k141_138_73) or (k141_241_16 and k141_241_17 and k141_241_18) | -
L glutamate transport via proton symport  reversible | L-Glutamate [extracellular space] + H+ [extracellular space] → L-Glutamate [cytosol] + H+ [cytosol] | several | - | k141_109_83 or k141_248_25 or k141_264_12 or k141_31_127 | -
Na+/glutamate symport | L-Glutamate [extracellular space] + Sodium [extracellular space] → L-Glutamate [cytosol] + Sodium [cytosol] | several | - | k141_109_37 or k141_138_152 or k141_264_12 or k141_31_127 | -
Glycerol 3 phosphate transport in via proton symport | Glycerol 3-phosphate [extracellular space] + H+ [extracellular space] → Glycerol 3-phosphate [cytosol] + H+ [cytosol] | several | - | k141_110_54 | -
Glycine betaine transport via ABC system | ATP [cytosol] + Glycine betaine [extracellular space] + H2O [cytosol] → ADP [cytosol] + Glycine betaine [cytosol] + H+ [cytosol] + Phosphate [cytosol] | several | - | k141_63_14 or (k141_63_13 and k141_63_14) or (k141_74_22 and k141_74_23) or (k141_63_14 and k141_63_16 and k141_74_22) | -
Glycine betaine transport via proton symport, reversible | Glycine betaine [extracellular space] + H+ [extracellular space] → Glycine betaine [cytosol] + H+ [cytosol] | several | - | k141_171_2 | -
Sn-Glycerol 3-phosphate transport via ABC system | ATP [cytosol] + Glycerol 3-phosphate [extracellular space] + H2O [cytosol] → ADP [cytosol] + Glycerol 3-phosphate [cytosol] + H+ [cytosol] + Phosphate [cytosol] | several | 3.6.3.20 | (k141_178_108 and k141_178_109) or (k141_178_110 and k141_178_111) | -
Glycerol-3-phosphate : phosphate antiporter | Glycerol 3-phosphate [extracellular space] + Phosphate [cytosol] → Glycerol 3-phosphate [cytosol] + Phosphate [extracellular space] | several | - | k141_110_54 or k141_141_21 or k141_32_8 | -
Gly-Cys ABC transporters | ATP [cytosol] + Gly-Cys [extracellular space] + H2O [cytosol] → ADP [cytosol] + Gly-Cys [cytosol] + Phosphate [cytosol] | several | - | k141_224_62 | -
Dipeptide transport via ABC system gly-gln | ATP [cytosol] + Gly-Gln [extracellular space] + H2O [cytosol] → ADP [cytosol] + Gly-Gln [cytosol] + H+ [cytosol] + Phosphate [cytosol] | several | - | k141_224_62 | -
Tripeptide transport | ATP [cytosol] + Glycine-glycine-glutamine tripeptide [extracellular space] + H2O [cytosol] → ADP [cytosol] + Glycine-glycine-glutamine tripeptide [cytosol] + H+ [cytosol] + Phosphate [cytosol] | several | - | k141_224_62 | -
Gly-Leu ABC transporters | ATP [cytosol] + Gly-Leu [extracellular space] + H2O [cytosol] → ADP [cytosol] + Gly-Leu [cytosol] + Phosphate [cytosol] | several | - | k141_224_62 | -
Dipeptide transport via ABC system gly-met | ATP [cytosol] + Gly-Met [extracellular space] + H2O [cytosol] → ADP [cytosol] + Gly-Met [cytosol] + H+ [cytosol] + Phosphate [cytosol] | several | - | k141_224_62 | -
Gly-Phe ABC transporters | ATP [cytosol] + Gly-Phe [extracellular space] + H2O [cytosol] → ADP [cytosol] + Gly-Phe [cytosol] + Phosphate [cytosol] | several | - | k141_224_62 | -
Gly-Try ABC transporters | ATP [cytosol] + Gly-Tyr [extracellular space] + H2O [cytosol] → ADP [cytosol] + Gly-Tyr [cytosol] + Phosphate [cytosol] | several | - | k141_224_62 | -
Glycine transport via ABC system | ATP [cytosol] + Glycine [periplasm] + H2O [cytosol] → ADP [cytosol] + Glycine [cytosol] + H+ [cytosol] + Phosphate [cytosol] | several | - | (k141_178_113 and k141_178_114 and k141_178_115) or (k141_256_1 and k141_256_2 and k141_256_3 and k141_256_4) | -
Glutathione transport | ATP [cytosol] + Reduced glutathione [extracellular space] + H2O [cytosol] → ADP [cytosol] + Reduced glutathione [cytosol] + H+ [cytosol] + Phosphate [cytosol] | several | - | (k141_109_218 and k141_109_219) or (k141_109_219 and k141_110_121) or (k141_10_41 and k141_138_50) or (k141_138_47 and k141_138_50 and k141_148_11 and k141_251_45) or (k141_138_47 and k141_138_50 and k141_251_44 and k141_251_45) or (k141_138_50 and k141_148_11 and k141_178_138 and k141_251_45) or (k141_138_50 and k141_148_11 and k141_251_43 and k141_251_45) or (k141_138_50 and k141_178_138 and k141_251_44 and k141_251_45) or (k141_138_50 and k141_251_43 and k141_251_44 and k141_251_45) | -
H2s transport (diffusion) | Hydrogen sulfide [cytosol] ⇌ Hydrogen sulfide [extracellular space] | several | - | none (spontaneous) | -
Hexadecanoate transport via proton symport | H+ [periplasm] + Hexadecanoate (n-C16:0) [periplasm] → H+ [cytosol] + Hexadecanoate (n-C16:0) [cytosol] | several | - | k141_110_160 | -
Heme transport via ABC system | ATP [cytosol] + H2O [cytosol] + Protoheme [extracellular space] → ADP [cytosol] + H+ [cytosol] + Protoheme [cytosol] + Phosphate [cytosol] | several | 3.6.3.41 | k141_110_10 or k141_98_6 or (k141_98_5 and k141_98_6) | -
Hexanesulfonate transport via ABC system | ATP [cytosol] + H2O [cytosol] + Hexanesulfonate [extracellular space] → ADP [cytosol] + H+ [cytosol] + Hexanesulfonate [cytosol] + Phosphate [cytosol] | several | - | k141_15_26 and k141_229_21 | -
Mercury transport | Mercury charged 2 [extracellular space] ⇌ Mercury charged 2 [cytosol] | several | - | - | -
L-histidine transport via ABC system | ATP [cytosol] + H2O [cytosol] + L-Histidine [extracellular space] → ADP [cytosol] + H+ [cytosol] + L-Histidine [cytosol] + Phosphate [cytosol] | several | 3.6.3.21 | k141_109_218 or k141_109_219 or k141_110_121 or k141_110_122 or k141_110_123 or k141_110_125 or k141_138_73 or k141_215_177 | -
L histidine reversible transport via proton symport | H+ [extracellular space] + L-Histidine [extracellular space] → H+ [cytosol] + L-Histidine [cytosol] | several | - | k141_248_25 | -
Hydroxymethl pyrimidine phosphate ABC transport | 4-Amino-5-hydroxymethyl-2-methylpyrimidine [extracellular space] + ATP [cytosol] + H2O [cytosol] → 4-Amino-5-hydroxymethyl-2-methylpyrimidine [cytosol] + ADP [cytosol] + H+ [cytosol] + Phosphate [cytosol] | several | - | k141_138_62 | -
Ydroxyphenylacetate transport in via proton symporter | 4-Hydroxyphenylacetate [extracellular space] + H+ [extracellular space] → 4-Hydroxyphenylacetate [cytosol] + H+ [cytosol] | several | - | k141_110_42 | -
Hydroquinone transport inout via proton symport | H+ [extracellular space] + Hydroquinone [extracellular space] ⇌ H+ [cytosol] + Hydroquinone [cytosol] | several | - | - | -
L-isoleucine transport via ABC system | ATP [cytosol] + H2O [cytosol] + L-Isoleucine [extracellular space] → ADP [cytosol] + H+ [cytosol] + L-Isoleucine [cytosol] + Phosphate [cytosol] | several | - | k141_109_218 or k141_109_219 or k141_138_73 or k141_215_177 or (k141_178_113 and k141_178_114 and k141_178_115 and k141_178_116) | -
L isoleucine reversible transport via proton symport | H+ [extracellular space] + L-Isoleucine [extracellular space] → H+ [cytosol] + L-Isoleucine [cytosol] | several | - | k141_237_15 | -
Inositol transport in via ABC transport | ATP [cytosol] + H2O [cytosol] + Myo-Inositol [extracellular space] → ADP [cytosol] + H+ [cytosol] + Myo-Inositol [cytosol] + Phosphate [cytosol] | several | - | k141_251_64 | -
Inositol transport in via proton symport | H+ [extracellular space] + Myo-Inositol [extracellular space] → H+ [cytosol] + Myo-Inositol [cytosol] | several | - | k141_13_30 or k141_14_66 or k141_249_32 | -
Inosine transport in via proton symport | H+ [extracellular space] + Inosine [extracellular space] → H+ [cytosol] + Inosine [cytosol] | several | - | k141_143_18 | -
Isethionate transport via ABC system | ATP [cytosol] + H2O [cytosol] + Isethionate [extracellular space] → ADP [cytosol] + H+ [cytosol] + Isethionate [cytosol] + Phosphate [cytosol] | several | - | k141_15_26 and k141_229_21 | -
Lactose transport via ABC system (import) | ATP [cytosol] + H2O [cytosol] + Lactose [extracellular space] → ADP [cytosol] + H+ [cytosol] + Lactose [cytosol] + Phosphate [cytosol] | several | - | k141_178_109 or k141_251_44 or (k141_178_109 and k141_178_110) | -
L-leucine transport via ABC system | ATP [cytosol] + H2O [cytosol] + L-Leucine [extracellular space] → ADP [cytosol] + H+ [cytosol] + L-Leucine [cytosol] + Phosphate [cytosol] | several | - | k141_109_218 or k141_109_219 or k141_138_73 or k141_215_177 or (k141_178_113 and k141_178_114 and k141_178_115 and k141_178_116) | -
L-leucine transport in via sodium symport | L-Leucine [periplasm] + Sodium [periplasm] ⇌ L-Leucine [cytosol] + Sodium [cytosol] | several | - | k141_237_15 | -
L leucine reversible transport via proton symport | H+ [extracellular space] + L-Leucine [extracellular space] → H+ [cytosol] + L-Leucine [cytosol] | several | - | k141_237_15 | -
Lipoate transport via proton symport | H+ [extracellular space] + Lipoate [extracellular space] → H+ [cytosol] + Lipoate [cytosol] | several | - | k141_140_26 | -